One subsystem of blankName (saracardoso/Metabolic_Models), a genome-scale metabolic model of Homo sapiens: 33 reactions and 16 genes.

reaction | equation | compartment | EC | gene rule | PMID
MAR01847 | H2O + sulfoglycolithocholate -> glycolithocholate + H+ + sulfate | cytosol | 3.1.6.2 | STS | 1606923, 10049998 Closed in the default model.
MAR01848 | AMP + choloyl-CoA + PPi <-> ATP + cholate + CoA | endoplasmic reticulum | 6.2.1.7 | SLC27A5 or SLC27A2 | 10749848, 10884298, 438652
MAR01875 | cholate [extracellular] + GSH [cytosol] + HCO3- [cytosol] <-> cholate [cytosol] + GSH [extracellular] + HCO3- [extracellular] | several | - | SLC7A9 or SLCO1A2 or SLCO1B3 | 11076394, 11076396, 14579113
MAR01877 | GSH [cytosol] + HCO3- [cytosol] + taurocholate [extracellular] <-> GSH [extracellular] + HCO3- [extracellular] + taurocholate [cytosol] | several | - | SLC7A9 or SLCO1A2 or SLCO1B3 | 11076394, 11076396, 14579113
MAR01886 | chenodiol [extracellular] + glutathionyl-leukotriene C4 [cytosol] + HCO3- [cytosol] <-> chenodiol [cytosol] + glutathionyl-leukotriene C4 [extracellular] + HCO3- [extracellular] | several | - | SLC7A9 or SLCO1A2 or SLCO1B3 | 11076394, 11076396, 14579113
MAR01853 | ATP [cytosol] + chenodiol [cytosol] + H2O [cytosol] -> ADP [cytosol] + chenodiol [extracellular] + H+ [cytosol] + Pi [cytosol] | several | - | ABCC2 or ABCC1 | 14716480, 15209530, 15297262 Closed in the default model.
MAR01864 | chenodiol [extracellular] + 2 Na+ [extracellular] -> chenodiol [cytosol] + 2 Na+ [cytosol] | several | - | SLC10A1 or SLC10A2 | 11076396, 11819755, 17404808, 6384004 Closed in the default model.
MAR01887 | chenodiol [extracellular] + HCO3- [cytosol] + S-glutathionyl-2-4-dinitrobenzene [cytosol] <-> chenodiol [cytosol] + HCO3- [extracellular] + S-glutathionyl-2-4-dinitrobenzene [extracellular] | several | - | SLC7A9 or SLCO1A2 or SLCO1B3 | 11076394, 11076396, 14579113
MAR01888 | chenodiol [extracellular] + HCO3- [cytosol] + S-glutathionyl-ethacrynic acid [cytosol] -> chenodiol [cytosol] + HCO3- [extracellular] + S-glutathionyl-ethacrynic acid [extracellular] | several | - | SLC7A9 or SLCO1A2 or SLCO1B3 | 11076394, 11076396, 14579113 Closed in the default model.
MAR01870 | ATP [cytosol] + H2O [cytosol] + taurocholate [cytosol] -> ADP [cytosol] + H+ [cytosol] + Pi [cytosol] + taurocholate [extracellular] | several | - | ABCB11 or ABCC3 or ABCC4 or SLC51A or SLC51B or ABCC11 | 12663868, 17404808, 11076396 Closed in the default model.
MAR01865 | 2 Na+ [extracellular] + taurocholate [extracellular] -> 2 Na+ [cytosol] + taurocholate [cytosol] | several | - | SLC10A1 or SLC10A2 | 11076396, 11819755, 17404808, 6384004 Closed in the default model.
MAR01889 | glutathionyl-leukotriene C4 [cytosol] + HCO3- [cytosol] + taurocholate [extracellular] -> glutathionyl-leukotriene C4 [extracellular] + HCO3- [extracellular] + taurocholate [cytosol] | several | - | SLC7A9 or SLCO1A2 or SLCO1B3 | 11076394, 11076396, 14579113 Closed in the default model.
MAR01890 | HCO3- [cytosol] + S-glutathionyl-2-4-dinitrobenzene [cytosol] + taurocholate [extracellular] -> HCO3- [extracellular] + S-glutathionyl-2-4-dinitrobenzene [extracellular] + taurocholate [cytosol] | several | - | SLC7A9 or SLCO1A2 or SLCO1B3 | 11076394, 11076396, 14579113 Closed in the default model.
MAR01891 | HCO3- [cytosol] + S-glutathionyl-ethacrynic acid [cytosol] + taurocholate [extracellular] -> HCO3- [extracellular] + S-glutathionyl-ethacrynic acid [extracellular] + taurocholate [cytosol] | several | - | SLC7A9 or SLCO1A2 or SLCO1B3 | 11076394, 11076396, 14579113 Closed in the default model.
MAR01880 | cholate [extracellular] + glutathionyl-leukotriene C4 [cytosol] + HCO3- [cytosol] -> cholate [cytosol] + glutathionyl-leukotriene C4 [extracellular] + HCO3- [extracellular] | several | - | SLC7A9 or SLCO1A2 or SLCO1B3 | 11076394, 11076396, 14579113 Closed in the default model.
MAR01881 | cholate [extracellular] + HCO3- [cytosol] + S-glutathionyl-2-4-dinitrobenzene [cytosol] -> cholate [cytosol] + HCO3- [extracellular] + S-glutathionyl-2-4-dinitrobenzene [extracellular] | several | - | SLC7A9 or SLCO1A2 or SLCO1B3 | 11076394, 11076396, 14579113 Closed in the default model.
MAR01882 | cholate [extracellular] + HCO3- [cytosol] + S-glutathionyl-ethacrynic acid [cytosol] -> cholate [cytosol] + HCO3- [extracellular] + S-glutathionyl-ethacrynic acid [extracellular] | several | - | SLC7A9 or SLCO1A2 or SLCO1B3 | 11076394, 11076396, 14579113 Closed in the default model.
MAR01896 | ATP [cytosol] + bilirubin-bisglucuronoside [cytosol] + H2O [cytosol] -> ADP [cytosol] + bilirubin-bisglucuronoside [extracellular] + H+ [cytosol] + Pi [cytosol] | several | - | ABCC2 or ABCC1 or ABCC3 | 16983557, 16847695 Closed in the default model.
MAR01862 | glycocholate [extracellular] + Na+ [extracellular] -> glycocholate [cytosol] + Na+ [cytosol] | several | - | SLC10A1 or SLC10A2 | 15297262 Closed in the default model.
MAR01868 | ATP [cytosol] + glycocholate [cytosol] + H2O [cytosol] -> ADP [cytosol] + glycocholate [extracellular] + H+ [cytosol] + Pi [cytosol] | several | - | ABCB11 or ABCC3 or ABCC4 or SLC51A or SLC51B or ABCC11 | 12663868, 17404808, 11076396 Closed in the default model.
MAR01863 | glycocholate [extracellular] + 2 Na+ [extracellular] -> glycocholate [cytosol] + 2 Na+ [cytosol] | several | - | SLC10A1 or SLC10A2 | 11076396, 11819755, 17404808, 6384004 Closed in the default model.
MAR01876 | glycocholate [extracellular] + GSH [cytosol] + HCO3- [cytosol] -> glycocholate [cytosol] + GSH [extracellular] + HCO3- [extracellular] | several | - | SLC7A9 or SLCO1A2 or SLCO1B3 | 11076394, 11076396, 14579113 Closed in the default model.
MAR01883 | glutathionyl-leukotriene C4 [cytosol] + glycocholate [extracellular] + HCO3- [cytosol] -> glutathionyl-leukotriene C4 [extracellular] + glycocholate [cytosol] + HCO3- [extracellular] | several | - | SLC7A9 or SLCO1A2 or SLCO1B3 | 11076394, 11076396, 14579113 Closed in the default model.
MAR01884 | glycocholate [extracellular] + HCO3- [cytosol] + S-glutathionyl-2-4-dinitrobenzene [cytosol] -> glycocholate [cytosol] + HCO3- [extracellular] + S-glutathionyl-2-4-dinitrobenzene [extracellular] | several | - | SLC7A9 or SLCO1A2 or SLCO1B3 | 11076394, 11076396, 14579113 Closed in the default model.
MAR01885 | glycocholate [extracellular] + HCO3- [cytosol] + S-glutathionyl-ethacrynic acid [cytosol] -> glycocholate [cytosol] + HCO3- [extracellular] + S-glutathionyl-ethacrynic acid [extracellular] | several | - | SLC7A9 or SLCO1A2 or SLCO1B3 | 11076394, 11076396, 14579113 Closed in the default model.
MAR01866 | 2 Na+ [extracellular] + taurochenodeoxycholate [extracellular] -> 2 Na+ [cytosol] + taurochenodeoxycholate [cytosol] | several | - | SLC10A1 or SLC10A2 | 11076396, 11819755, 17404808, 6384004 Closed in the default model.
MAR01872 | ATP [cytosol] + H2O [cytosol] + taurochenodeoxycholate [cytosol] -> ADP [cytosol] + H+ [cytosol] + Pi [cytosol] + taurochenodeoxycholate [extracellular] | several | - | ABCB11 or ABCC1 or ABCC3 or ABCC4 or SLC51A or SLC51B | 12663868, 17404808, 11076396 Closed in the default model.
MAR01879 | GSH [cytosol] + HCO3- [cytosol] + taurochenodeoxycholate [extracellular] -> GSH [extracellular] + HCO3- [extracellular] + taurochenodeoxycholate [cytosol] | several | - | SLC7A9 or SLCO1A2 or SLCO1B3 | 11076394, 11076396, 14579113 Closed in the default model.
MAR01892 | glutathionyl-leukotriene C4 [cytosol] + HCO3- [cytosol] + taurochenodeoxycholate [extracellular] -> glutathionyl-leukotriene C4 [extracellular] + HCO3- [extracellular] + taurochenodeoxycholate [cytosol] | several | - | SLC7A9 or SLCO1A2 or SLCO1B3 | 11076394, 11076396, 14579113 Closed in the default model.
MAR01893 | HCO3- [cytosol] + S-glutathionyl-2-4-dinitrobenzene [cytosol] + taurochenodeoxycholate [extracellular] -> HCO3- [extracellular] + S-glutathionyl-2-4-dinitrobenzene [extracellular] + taurochenodeoxycholate [cytosol] | several | - | SLC7A9 or SLCO1A2 or SLCO1B3 | 11076394, 11076396, 14579113 Closed in the default model.
MAR01894 | HCO3- [cytosol] + S-glutathionyl-ethacrynic acid [cytosol] + taurochenodeoxycholate [extracellular] -> HCO3- [extracellular] + S-glutathionyl-ethacrynic acid [extracellular] + taurochenodeoxycholate [cytosol] | several | - | SLC7A9 or SLCO1A2 or SLCO1B3 | 11076394, 11076396, 14579113 Closed in the default model.
MAR01867 | glycochenodeoxycholate [extracellular] + 2 Na+ [extracellular] -> glycochenodeoxycholate [cytosol] + 2 Na+ [cytosol] | several | - | SLC10A1 or SLC10A2 | 11076396, 11819755, 17404808, 6384004 Closed in the default model.
MAR01874 | ATP [cytosol] + glycochenodeoxycholate [cytosol] + H2O [cytosol] -> ADP [cytosol] + glycochenodeoxycholate [extracellular] + H+ [cytosol] + Pi [cytosol] | several | - | ABCB11 or ABCC3 or ABCC4 or SLC51A or SLC51B | 12663868, 17404808, 11076396 Closed in the default model.

Subsystem: Bile acid recycling